A KEGG organism pathway
Organism: Puma concolor (puma) (Eukaryotes > Animals > Mammals > Carnivora) (part 4 of 14)
Derived from the reference map by orthology, which does not show that the pathway is active here.

Reaction sequence 32:
Step 4: 10-Formyltetrahydrofolate <=> Tetrahydrofolate. Tetrahydrofolate + Formate + ATP <=> ADP + Orthophosphate + 10-Formyltetrahydrofolate (R00943, EC 6.3.4.3). Catalysed by methylenetetrahydrofolate dehydrogenase (NADP+) / methenyltetrahydrofolate cyclohydrolase / formyltetrahydrofolate synthetase: MTHFD1; monofunctional C1-tetrahydrofolate synthase, mitochondrial: MTHFD1L (112861995).

Reaction sequence 33:
Step 1: beta-D-Glucose 6-phosphate <=> D-Glucono-1,5-lactone 6-phosphate. beta-D-Glucose 6-phosphate + NADP+ <=> D-Glucono-1,5-lactone 6-phosphate + NADPH + H+ (R02736, EC 1.1.1.363, 1.1.1.49). Catalysed by glucose-6-phosphate 1-dehydrogenase: G6PD (112871175); hexose-6-phosphate dehydrogenase: H6PD (112848620). Alternatively: beta-D-Glucose 6-phosphate + NAD+ <=> D-Glucono-1,5-lactone 6-phosphate + NADH + H+ (R10907, EC 1.1.1.363). Catalysed by glucose-6-phosphate 1-dehydrogenase: G6PD.
Step 2: D-Glucono-1,5-lactone 6-phosphate <=> 6-Phospho-D-gluconate. D-Glucono-1,5-lactone 6-phosphate + H2O <=> 6-Phospho-D-gluconate (R02035, EC 3.1.1.31). Catalysed by 6-phosphogluconolactonase: PGLS (112852382); hexose-6-phosphate dehydrogenase: H6PD.
Step 3: 6-Phospho-D-gluconate <=> D-Ribulose 5-phosphate. 6-Phospho-D-gluconate + NADP+ <=> D-Ribulose 5-phosphate + CO2 + NADPH + H+ (R01528, EC 1.1.1.44). Catalysed by 6-phosphogluconate dehydrogenase: PGD (112868695). Alternatively: 6-Phospho-D-gluconate + NAD+ <=> D-Ribulose 5-phosphate + CO2 + NADH + H+ (R10221, EC 1.1.1.343). Catalysed by 6-phosphogluconate dehydrogenase: PGD.

Reaction sequence 34:
Step 1: Pantothenate <=> D-4'-Phosphopantothenate. ATP + Pantothenate <=> ADP + D-4'-Phosphopantothenate (R03018, EC 2.7.1.33). Catalysed by type II pantothenate kinase: PANK1 (112854473), PANK3 (112860564), PANK2 (112869582).
Step 2: D-4'-Phosphopantothenate <=> (R)-4'-Phosphopantothenoyl-L-cysteine. ATP + D-4'-Phosphopantothenate + L-Cysteine <=> AMP + Diphosphate + (R)-4'-Phosphopantothenoyl-L-cysteine (R04230, EC 6.3.2.51). Catalysed by phosphopantothenate---cysteine ligase (ATP): PPCS (112871728).
Step 3: (R)-4'-Phosphopantothenoyl-L-cysteine <=> Pantetheine 4'-phosphate. (R)-4'-Phosphopantothenoyl-L-cysteine <=> Pantetheine 4'-phosphate + CO2 (R03269, EC 4.1.1.36). Catalysed by phosphopantothenoylcysteine decarboxylase: PPCDC (112855253).
Step 4: Pantetheine 4'-phosphate <=> Dephospho-CoA. ATP + Pantetheine 4'-phosphate <=> Diphosphate + Dephospho-CoA (R03035, EC 2.7.7.3). Catalysed by phosphopantetheine adenylyltransferase / dephospho-CoA kinase: COASY (112854110).
Step 5: Dephospho-CoA <=> CoA. ATP + Dephospho-CoA <=> ADP + CoA (R00130, EC 2.7.1.24). Catalysed by phosphopantetheine adenylyltransferase / dephospho-CoA kinase: COASY.

Reaction sequence 35:
Step 1: Palmitoyl-CoA <=> 3-Dehydrosphinganine. Palmitoyl-CoA + L-Serine <=> 3-Dehydrosphinganine + CoA + CO2 (R01281, EC 2.3.1.50). Catalysed by serine palmitoyltransferase: SPTLC2 (112855839), SPTLC1 (112868595), SPTLC3 (112869251).
Step 2: 3-Dehydrosphinganine <=> Sphinganine. Sphinganine + NADP+ <=> 3-Dehydrosphinganine + NADPH + H+ (R02978, EC 1.1.1.102). Catalysed by 3-dehydrosphinganine reductase: KDSR (112868147).
Step 3: Sphinganine <=> Dihydroceramide. Acyl-CoA + Sphinganine <=> CoA + Dihydroceramide (R06517, EC 2.3.1.291, 2.3.1.297, 2.3.1.298, 2.3.1.299). Catalysed by sphingoid base N-stearoyltransferase: CERS1 (112852406); sphingoid base N-palmitoyltransferase: CERS5 (112867277), CERS6 (112871758); very-long-chain ceramide synthase: CERS2 (112870155); very-long-chain ceramide synthase / ultra-long-chain ceramide synthase: CERS3 (112856057).
Step 4: Dihydroceramide <=> N-Acylsphingosine. Dihydroceramide + 2 Ferrocytochrome b5 + Oxygen + 2 H+ <=> N-Acylsphingosine + 2 Ferricytochrome b5 + 2 H2O (R06519, EC 1.14.19.17). Catalysed by sphingolipid 4-desaturase/C4-monooxygenase: DEGS1 (112863081).
Step 5: N-Acylsphingosine <=> Sphingosine. N-Acylsphingosine + H2O <=> Fatty acid + Sphingosine (R01494, EC 3.5.1.23). Catalysed by alkaline ceramidase: ACER1 (112853036), ACER2 (112857475); acid ceramidase: ASAH1 (112869995); neutral ceramidase: ASAH2 (112851477).

Reaction sequence 36:
Step 1: (Glc)3 (GlcNAc)2 (Man)9 (Asn)1 <=> (Glc)2 (GlcNAc)2 (Man)9 (Asn)1. H2O + G00009 <=> beta-D-Glucose + G00171 (R05979, EC 3.2.1.106). Catalysed by mannosyl-oligosaccharide glucosidase: MOGS (112869344).
Step 2: (Glc)2 (GlcNAc)2 (Man)9 (Asn)1 <=> (Glc)1 (GlcNAc)2 (Man)9 (Asn)1. H2O + G00171 <=> D-Glucose + G00010 (R05980, EC 3.2.1.207). Catalysed by mannosyl-oligosaccharide alpha-1,3-glucosidase: GANAB (112852204).
Step 3: (Glc)1 (GlcNAc)2 (Man)9 (Asn)1 <=> (GlcNAc)2 (Man)9 (Asn)1. H2O + G00010 <=> D-Glucose + G00011 (R05981, EC 3.2.1.207). Catalysed by mannosyl-oligosaccharide alpha-1,3-glucosidase: GANAB.
Step 4: (GlcNAc)2 (Man)9 (Asn)1 <=> (GlcNAc)2 (Man)8 (Asn)1. H2O + G00011 <=> D-Mannose + G10694 (R06722, EC 3.2.1.209). Catalysed by endoplasmic reticulum Man9GlcNAc2 1,2-alpha-mannosidase: MAN1B1 (112860956).
Step 5: (GlcNAc)2 (Man)8 (Asn)1 <=> (GlcNAc)2 (Man)5 (Asn)1. G10694 + 3 H2O <=> G00012 + 3 D-Mannose (R12479, EC 3.2.1.113). Catalysed by mannosyl-oligosaccharide alpha-1,2-mannosidase: MAN1A1 (112862660), MAN1A2 (112871318), MAN1C1 (112871851).

Reaction sequence 37 (genes listed for only part of it):
Step 1: Keratan sulfate <=> (Gal)2 (GlcNAc)2 (S)3. Reaction R07805. No gene is listed for this step.
Step 2: (Gal)2 (GlcNAc)2 (S)3 <=> (Gal)2 (GlcNAc)2 (S)2. G01945 + H2O <=> G01977 + Sulfate (R07806, EC 3.1.6.4). Catalysed by N-acetylgalactosamine-6-sulfatase: GALNS (112857533).
Step 3: (Gal)2 (GlcNAc)2 (S)2 <=> (Gal)1 (GlcNAc)2 (S)2. G01977 + H2O <=> G13073 + D-Galactose (R07807, EC 3.2.1.23). Catalysed by beta-galactosidase: GLB1 (112850479).
Step 4: (Gal)1 (GlcNAc)2 (S)2 <=> (Gal)1 (GlcNAc)2 (S)1. G13073 + H2O <=> G13074 + Sulfate (R07808, EC 3.1.6.14). Catalysed by N-acetylglucosamine-6-sulfatase: GNS (112863565).
Step 5: (Gal)1 (GlcNAc)2 (S)1 <=> (Gal)1 (GlcNAc)1 (S)1. G13074 + H2O <=> G01391 + N-Acetyl-D-glucosamine (R07809, EC 3.2.1.52). Catalysed by hexosaminidase: HEXA (112855074), HEXB (112861024).
Alternative to steps 4-5: (Gal)1 (GlcNAc)2 (S)2 <=> (Gal)1 (GlcNAc)1 (S)1. G13073 + H2O <=> G01391 + N-Acetyl-D-glucosamine 6-sulfate (R07810, EC 3.2.1.52). Catalysed by hexosaminidase: HEXA, HEXB.

Reaction sequence 38:
Step 1: GTP <=> (8S)-3',8-Cyclo-7,8-dihydroguanosine 5'-triphosphate. GTP + S-Adenosyl-L-methionine + Reduced acceptor <=> (8S)-3',8-Cyclo-7,8-dihydroguanosine 5'-triphosphate + 5'-Deoxyadenosine + L-Methionine + Acceptor (R09394, EC 4.1.99.22). Catalysed by GTP 3',8-cyclase / cyclic pyranopterin monophosphate synthase: MOCS1 (112862342).
Step 2: (8S)-3',8-Cyclo-7,8-dihydroguanosine 5'-triphosphate <=> Precursor Z. (8S)-3',8-Cyclo-7,8-dihydroguanosine 5'-triphosphate + H2O <=> Precursor Z + Diphosphate (R11372, EC 4.6.1.17). Catalysed by GTP 3',8-cyclase / cyclic pyranopterin monophosphate synthase: MOCS1.
Step 3: Precursor Z <=> Molybdopterin. Precursor Z + 2 Thiocarboxy-[sulfur-carrier protein] <=> Molybdopterin + 2 Sulfur-carrier protein (R09395, EC 2.8.1.12). Catalysed by molybdopterin synthase catalytic subunit: MOCS2 (112861186).
Step 4: Molybdopterin <=> Adenylated molybdopterin. ATP + Molybdopterin <=> Diphosphate + Adenylated molybdopterin (R09726, EC 2.7.7.75). Catalysed by gephyrin: GPHN (112856228).
Step 5: Adenylated molybdopterin <=> Molybdoenzyme molybdenum cofactor. Adenylated molybdopterin + Molybdate <=> Molybdoenzyme molybdenum cofactor + AMP + H2O (R09735, EC 2.10.1.1). Catalysed by gephyrin: GPHN.

Reaction sequence 39:
Step 1: GMP <=> Guanosine. GMP + H2O <=> Guanosine + Orthophosphate (R01227, EC 3.1.3.5). Catalysed by 5'-nucleotidase: NT5C1A, NT5C2, NT5M, NT5C1B, NT5DC4, NT5C; 5'-nucleotidase: NT5E.
Step 2: Guanosine <=> Guanine. Guanosine + Orthophosphate <=> Guanine + alpha-D-Ribose 1-phosphate (R02147, EC 2.4.2.1). Catalysed by purine-nucleoside phosphorylase: PNP; purine-nucleoside/S-methyl-5'-thioadenosine phosphorylase / adenosine deaminase: LACC1.
Step 3: Guanine <=> Xanthine. Guanine + H2O <=> Xanthine + Ammonia (R01676, EC 3.5.4.3). Catalysed by guanine deaminase: GDA (112868623).
Step 4: Xanthine <=> Urate. Reaction R02103 (XDH), as in step 7 of reaction sequence 12. Alternatively: Reaction R02107 (XDH), as in step 7 of reaction sequence 12.

Reaction sequence 40:
Step 1: L-Tyrosine <=> 3-Iodo-L-tyrosine. Hydroiodic acid + 3-Iodo-L-tyrosine <=> Iodine + L-Tyrosine (R03539, EC 1.11.1.8). Catalysed by thyroid peroxidase: TPO (112864369).
Step 2: 3-Iodo-L-tyrosine <=> 3,5-Diiodo-L-tyrosine. Hydroiodic acid + 3,5-Diiodo-L-tyrosine <=> 3-Iodo-L-tyrosine + Iodine (R03973, EC 1.11.1.8). Catalysed by thyroid peroxidase: TPO.
Step 3: 3,5-Diiodo-L-tyrosine <=> Triiodothyronine. 3-Iodo-L-tyrosine + 3,5-Diiodo-L-tyrosine + Hydrogen peroxide <=> Triiodothyronine + Dehydroalanine + 2 H2O (R03953, EC 1.11.1.8). Catalysed by thyroid peroxidase: TPO.
Step 4: From the product of step 2: 3,5-Diiodo-L-tyrosine <=> Thyroxine. 2 3,5-Diiodo-L-tyrosine + Hydrogen peroxide <=> Thyroxine + Dehydroalanine + 2 H2O (R03208, EC 1.11.1.8). Catalysed by thyroid peroxidase: TPO.

Reaction sequence 41:
Step 1: L-Methionine <=> S-Adenosyl-L-methionine. Orthophosphate + Diphosphate + S-Adenosyl-L-methionine <=> ATP + L-Methionine + H2O (R00177, EC 2.5.1.6). Catalysed by S-adenosylmethionine synthetase: MAT1A (112854638), MAT2B (112861674), MAT2A (112868848).
Step 2: S-Adenosyl-L-methionine <=> S-Adenosyl-L-homocysteine. S-Adenosyl-L-methionine + DNA cytosine <=> S-Adenosyl-L-homocysteine + 5-Methylcytosine in DNA (R04858, EC 2.1.1.37). Catalysed by DNA (cytosine-5)-methyltransferase 1: DNMT1 (112852259); DNA (cytosine-5)-methyltransferase 3: DNMT3A (112864090).
Step 3: S-Adenosyl-L-homocysteine <=> L-Homocysteine. S-Adenosyl-L-homocysteine + H2O <=> Adenosine + L-Homocysteine (R00192, EC 3.13.2.1). Catalysed by adenosylhomocysteinase: AHCYL2 (112866410), AHCYL1 (112868360), AHCY (112868793).
Step 4: L-Serine + L-Homocysteine <=> L-Cystathionine. L-Serine + L-Homocysteine <=> L-Cystathionine + H2O (R01290, EC 4.2.1.22). Catalysed by cystathionine beta-synthase: CBS (112849445).

Reaction sequence 42:
Step 1: IMP <=> N6-(1,2-Dicarboxyethyl)-AMP. GTP + IMP + L-Aspartate <=> GDP + Orthophosphate + N6-(1,2-Dicarboxyethyl)-AMP (R01135, EC 6.3.4.4). Catalysed by adenylosuccinate synthase: ADSS1 (112855911), ADSS2 (112863200).
Step 2: N6-(1,2-Dicarboxyethyl)-AMP <=> AMP. N6-(1,2-Dicarboxyethyl)-AMP <=> Fumarate + AMP (R01083, EC 4.3.2.2). Catalysed by adenylosuccinate lyase: ADSL.
Step 3: AMP => ADP. ATP + AMP <=> 2 ADP (R00127, EC 2.7.4.3). Catalysed by adenylate kinase: AK8 (112849737), 112852866, AK7 (112855880), AK5 (112864110), AK2 (112869175), AK4 (112872195); adenylate kinase: AK6 (112861293); adenylate/nucleoside-diphosphate kinase: AK9. Alternatively: Nucleoside triphosphate + AMP <=> NDP + ADP (R00333, EC 2.7.4.10). Catalysed by nucleoside-triphosphate--adenylate kinase: AK3 (112868564).
Step 4: ADP <=> ATP. ATP + NDP <=> ADP + Nucleoside triphosphate (R00331, EC 2.7.4.6). Catalysed by nucleoside-diphosphate kinase: NME6, 112853670, NME4, NME7; adenylate/nucleoside-diphosphate kinase: AK9.

Reaction sequence 43:
Step 1: 1-Phosphatidyl-D-myo-inositol <=> 1-Phosphatidyl-1D-myo-inositol 4-phosphate. ATP + 1-Phosphatidyl-D-myo-inositol <=> ADP + 1-Phosphatidyl-1D-myo-inositol 4-phosphate (R03361, EC 2.7.1.67). Catalysed by phosphatidylinositol 4-kinase A: PI4KA (112870376); phosphatidylinositol 4-kinase type 2: PI4K2A (112854659), PI4K2B (112858477); phosphatidylinositol 4-kinase B: PI4KB (112870240).
Step 2: 1-Phosphatidyl-1D-myo-inositol 4-phosphate <=> 1-Phosphatidyl-D-myo-inositol 4,5-bisphosphate. ATP + 1-Phosphatidyl-1D-myo-inositol 4-phosphate <=> ADP + 1-Phosphatidyl-D-myo-inositol 4,5-bisphosphate (R03469, EC 2.7.1.68). Catalysed by 1-phosphatidylinositol-4-phosphate 5-kinase: PIP5K1C (112852821), PIP5K1A (112865314), PIP5K1B (112868560); phosphatidylinositol-4-phosphate 5-kinase-like protein 1: PIP5KL1 (112849567).
Step 3: 1-Phosphatidyl-D-myo-inositol 4,5-bisphosphate <=> D-myo-Inositol 1,4,5-trisphosphate. 1-Phosphatidyl-D-myo-inositol 4,5-bisphosphate + H2O <=> D-myo-Inositol 1,4,5-trisphosphate + 1,2-Diacyl-sn-glycerol (R03435, EC 3.1.4.11). Catalysed by phosphatidylinositol phospholipase C, gamma-1: PLCG1 (112869500); phosphatidylinositol phospholipase C, delta: PLCD1 (112849616), PLCD3 (112853968), PLCD4 (112867017); phosphatidylinositol phospholipase C, beta: PLCB3 (112851908), PLCB2 (112855622), PLCB4 (112869362), PLCB1 (112869587); phosphatidylinositol phospholipase C, gamma-2: PLCG2 (112857487); phosphatidylinositol phospholipase C, epsilon: PLCE1 (112854425); phosphatidylinositol phospholipase C, zeta: PLCZ1 (112867620); phosphatidylinositol phospholipase C, eta: PLCH1 (112849984).
Step 4: D-myo-Inositol 1,4,5-trisphosphate <=> 1D-myo-Inositol 1,3,4,5-tetrakisphosphate. ATP + D-myo-Inositol 1,4,5-trisphosphate <=> ADP + 1D-myo-Inositol 1,3,4,5-tetrakisphosphate (R03433, EC 2.7.1.127). Catalysed by 1D-myo-inositol-triphosphate 3-kinase: ITPKC (112851174), ITPKA (112856159), ITPKB (112863138).

Reaction sequence 44:
Step 1: 1D-myo-Inositol 1,3,4,5-tetrakisphosphate <=> 1D-myo-Inositol 1,3,4-trisphosphate. 1D-myo-Inositol 1,3,4,5-tetrakisphosphate + H2O <=> 1D-myo-Inositol 1,3,4-trisphosphate + Orthophosphate (R03430, EC 3.1.3.56). Catalysed by inositol polyphosphate 5-phosphatase INPP5A: INPP5A (112854729); inositol polyphosphate 5-phosphatase INPP5J/K: INPP5K (112852895), INPP5J (112870267).
Step 2: 1D-myo-Inositol 1,3,4-trisphosphate <=> D-myo-Inositol 3,4-bisphosphate. 1D-myo-Inositol 1,3,4-trisphosphate + H2O <=> D-myo-Inositol 3,4-bisphosphate + Orthophosphate (R03427, EC 3.1.3.57). Catalysed by inositol polyphosphate 1-phosphatase: INPP1 (112872056).
Step 3: D-myo-Inositol 3,4-bisphosphate <=> 1D-myo-Inositol 3-phosphate. D-myo-Inositol 3,4-bisphosphate + H2O <=> 1D-myo-Inositol 3-phosphate + Orthophosphate (R04372, EC 3.1.3.66). Catalysed by inositol polyphosphate-4-phosphatase: INPP4B (112858050), INPP4A (112869720).
Step 4: 1D-myo-Inositol 3-phosphate <=> myo-Inositol. 1D-myo-Inositol 3-phosphate + H2O <=> myo-Inositol + Orthophosphate (R01187, EC 3.1.3.25). Catalysed by myo-inositol-1(or 4)-monophosphatase: IMPA1 (112859252), IMPA2 (112868122).

Reaction sequence 45:
Step 1: [Protein]-L-serine <=> (Xyl)1 (Ser)1. UDP-D-xylose + [Protein]-L-serine <=> UDP + G00154 (R05925, EC 2.4.2.26). Catalysed by protein xylosyltransferase: XYLT2 (112852613), XYLT1 (112853136).
Step 2: (Xyl)1 (Ser)1 <=> (Gal)1 (Xyl)1 (Ser)1. UDP-D-galactose + G00154 <=> UDP + G00155 (R05926, EC 2.4.1.133). Catalysed by xylosylprotein 4-beta-galactosyltransferase: B4GALT7 (112860704).
Step 3: (Gal)1 (Xyl)1 (Ser)1 <=> (Gal)2 (Xyl)1 (Ser)1. UDP-D-galactose + G00155 <=> UDP + G00156 (R05927, EC 2.4.1.134). Catalysed by galactosylxylosylprotein 3-beta-galactosyltransferase: B3GALT6 (112864860).
Step 4: (Gal)2 (Xyl)1 (Ser)1 <=> (Gal)2 (GlcA)1 (Xyl)1 (Ser)1. UDP-D-glucuronate + G00156 <=> UDP + G00157 (R05928, EC 2.4.1.135). Catalysed by galactosylgalactosylxylosylprotein 3-beta-glucuronosyltransferase 3: B3GAT3 (112851886).

Reaction sequence 46 (genes listed for only part of it):
Step 1: L-Histidine <=> Urocanate. L-Histidine <=> Urocanate + Ammonia (R01168, EC 4.3.1.3). Catalysed by histidine ammonia-lyase: HAL (112863309).
Step 2: Urocanate <=> 4-Imidazolone-5-propanoate. 4-Imidazolone-5-propanoate <=> Urocanate + H2O (R02914, EC 4.2.1.49). Catalysed by urocanate hydratase: UROC1 (112858465).
Step 3: 4-Imidazolone-5-propanoate <=> N-Formimino-L-glutamate. 4-Imidazolone-5-propanoate + H2O <=> N-Formimino-L-glutamate (R02288, EC 3.5.2.7). Catalysed by imidazolonepropionase: AMDHD1 (112863458).
Step 4: N-Formimino-L-glutamate <=> N-Formyl-L-glutamate. Reaction R02286. No gene is listed for this step.
Step 5: N-Formyl-L-glutamate <=> L-Glutamate. Reaction R00525. No gene is listed for this step.
Alternative to steps 4-5: N-Formimino-L-glutamate <=> L-Glutamate. 5-Formiminotetrahydrofolate + L-Glutamate <=> Tetrahydrofolate + N-Formimino-L-glutamate (R02287, EC 2.1.2.5). Catalysed by glutamate formiminotransferase / formiminotetrahydrofolate cyclodeaminase: FTCD (112849575).

Reaction sequence 47:
Step 1: Glycine + Lipoylprotein <=> [Protein]-S8-aminomethyldihydrolipoyllysine + CO2 (R03425, EC 1.4.4.2). Catalysed by glycine cleavage system P protein (glycine dehydrogenase): GLDC (112858501).
Step 2: [Protein]-S8-aminomethyldihydrolipoyllysine + Tetrahydrofolate <=> Dihydrolipoylprotein + 5,10-Methylenetetrahydrofolate + Ammonia (R04125, EC 2.1.2.10). Catalysed by glycine cleavage system T protein (aminomethyltransferase): AMT (112852738).
Step 3: Dihydrolipoylprotein <=> Lipoylprotein. Dihydrolipoylprotein + NAD+ <=> Lipoylprotein + NADH + H+ (R03815, EC 1.8.1.4). Catalysed by dihydrolipoyl dehydrogenase: DLD.
Step 4: From the substrate of step 2: Glycine + Tetrahydrofolate <=> Ammonia + 5,10-Methylenetetrahydrofolate. Glycine + Tetrahydrofolate + NAD+ <=> 5,10-Methylenetetrahydrofolate + Ammonia + CO2 + NADH + H+ (R01221, EC 1.4.1.27). Catalysed by glycine cleavage system P protein (glycine dehydrogenase): GLDC; dihydrolipoyl dehydrogenase: DLD; glycine cleavage system T protein (aminomethyltransferase): AMT; glycine cleavage system H protein: GCSH (112857331), 112871077.

Reaction sequence 48:
Step 1: D-Galactose <=> alpha-D-Galactose (R10619, EC 5.1.3.3). Catalysed by aldose 1-epimerase: GALM (112864221).
Step 2: alpha-D-Galactose <=> alpha-D-Galactose 1-phosphate. ATP + alpha-D-Galactose <=> ADP + alpha-D-Galactose 1-phosphate (R01092, EC 2.7.1.6). Catalysed by galactokinase: GALK1 (112864509).
Step 3: alpha-D-Galactose 1-phosphate + UDP-glucose <=> UDP-alpha-D-galactose + D-Glucose 1-phosphate. UDP-glucose + alpha-D-Galactose 1-phosphate <=> D-Glucose 1-phosphate + UDP-alpha-D-galactose (R00955, EC 2.7.7.12). Catalysed by UDPglucose--hexose-1-phosphate uridylyltransferase: GALT (112866399).
Step 4: UDP-alpha-D-galactose <=> UDP-glucose. UDP-glucose <=> UDP-alpha-D-galactose (R00291, EC 5.1.3.2). Catalysed by UDP-glucose 4-epimerase: GALE (112862314).

Reaction sequence 49:
Step 1: N-Acylsphingosine <=> Galactosylceramide. UDP-alpha-D-galactose + N-Acylsphingosine <=> UDP + Galactosylceramide (R01500, EC 2.4.1.47). Catalysed by ceramide galactosyltransferase: UGT8 (112858491).
Step 2: Galactosylceramide <=> Sulfatide. 3'-Phosphoadenylyl sulfate + Galactosylceramide <=> Adenosine 3',5'-bisphosphate + Sulfatide (R04017, EC 2.8.2.11). Catalysed by galactosylceramide sulfotransferase: GAL3ST1 (112870328).
Step 3: New starting compound: 1-Alkyl-2-acylglycerol <=> Galactosyl-1-alkyl-2-acylglycerol. 1-Alkyl-2-acylglycerol + UDP-alpha-D-galactose <=> Galactosyl-1-alkyl-2-acylglycerol + UDP (R10804, EC 2.4.1.47). Catalysed by ceramide galactosyltransferase: UGT8.
Step 4: Galactosyl-1-alkyl-2-acylglycerol <=> Seminolipid. 3'-Phosphoadenylyl sulfate + Galactosyl-1-alkyl-2-acylglycerol <=> Adenosine 3',5'-bisphosphate + Seminolipid (R10805, EC 2.8.2.11). Catalysed by galactosylceramide sulfotransferase: GAL3ST1.

Reaction sequence 50:
Step 1: Acetyl-CoA <=> Malonyl-CoA. ATP + Acetyl-CoA + HCO3- <=> ADP + Orthophosphate + Malonyl-CoA (R00742, EC 6.4.1.2). Catalysed by acetyl-CoA carboxylase / biotin carboxylase 2: ACACB (112870451); acetyl-CoA carboxylase / biotin carboxylase 1: ACACA (112852039).
Step 2: Malonyl-CoA <=> Malonyl-[acyl-carrier protein]. Malonyl-CoA + Acyl-carrier protein <=> CoA + Malonyl-[acyl-carrier protein] (R01626, EC 2.3.1.85). Catalysed by fatty acid synthase, animal type: FASN.
Step 3: From the substrate of step 1: Acetyl-CoA <=> Acetyl-[acyl-carrier protein]. Acetyl-CoA + Acyl-carrier protein <=> CoA + Acetyl-[acyl-carrier protein] (R01624, EC 2.3.1.85). Catalysed by fatty acid synthase, animal type: FASN.
Step 4: Acetyl-[acyl-carrier protein] + Malonyl-[acyl-carrier protein] <=> Acetoacetyl-[acp]. Reaction R04355 (FASN, OXSM), as in step 1 of reaction sequence 1.

Reaction sequence 51:
Step 1: sn-Glycerol 3-phosphate <=> 1-Acyl-sn-glycerol 3-phosphate. sn-Glycerol 3-phosphate + Acyl-CoA <=> 1-Acyl-sn-glycerol 3-phosphate + CoA (R00851, EC 2.3.1.15). Catalysed by glycerol-3-phosphate O-acyltransferase 1/2: GPAM (112854586), GPAT2 (112864188); glycerol-3-phosphate O-acyltransferase 3/4: GPAT3 (112858160), GPAT4 (112859074).
Step 2: 1-Acyl-sn-glycerol 3-phosphate <=> Phosphatidate. Phosphatidate + CoA <=> 1-Acyl-sn-glycerol 3-phosphate + Acyl-CoA (R02241, EC 2.3.1.51). Catalysed by lysophosphatidate acyltransferase: AGPAT1 (112853712), AGPAT2 (112860534); lysocardiolipin and lysophospholipid acyltransferase: LCLAT1 (112864260); lysophospholipid acyltransferase 1/2: MBOAT1 (112853746), MBOAT2 (112864384); lysophosphatidic acid acyltransferase / lysophosphatidylinositol acyltransferase: AGPAT3 (112849438), AGPAT4 (112862212); lysophosphatidiate acyltransferase: AGPAT5 (112870037).
Step 3: Phosphatidate <=> 1,2-Diacyl-sn-glycerol. Phosphatidate + H2O <=> 1,2-Diacyl-sn-glycerol + Orthophosphate (R02239, EC 3.1.3.4). Catalysed by phospholipid phosphatase: PLPP2 (112852734), PLPP1 (112861102), PLPP3 (112863807); phosphatidate phosphatase LPIN: LPIN1 (112864395), LPIN2 (112868101), LPIN3 (112868833).
Step 4: 1,2-Diacyl-sn-glycerol <=> Triacylglycerol. Triacylglycerol + CoA <=> 1,2-Diacyl-sn-glycerol + Acyl-CoA (R02251, EC 2.3.1.20). Catalysed by diacylglycerol O-acyltransferase 2: DGAT2 (112865756); 2-acylglycerol O-acyltransferase 3: MOGAT3 (112860145).

Reaction sequence 52:
Step 1: D-Fructose 6-phosphate <=> D-Glucosamine 6-phosphate. L-Glutamine + D-Fructose 6-phosphate <=> L-Glutamate + D-Glucosamine 6-phosphate (R00768, EC 2.6.1.16). Catalysed by glutamine---fructose-6-phosphate transaminase (isomerizing): GFPT2 (112860715), GFPT1 (112869665).
Step 2: D-Glucosamine 6-phosphate <=> N-Acetyl-D-glucosamine 6-phosphate. Acetyl-CoA + D-Glucosamine 6-phosphate <=> CoA + N-Acetyl-D-glucosamine 6-phosphate (R02058, EC 2.3.1.4). Catalysed by glucosamine-phosphate N-acetyltransferase: GNPNAT1 (112856151).
Step 3: N-Acetyl-D-glucosamine 6-phosphate <=> N-Acetyl-alpha-D-glucosamine 1-phosphate (R08193, EC 5.4.2.3). Catalysed by phosphoacetylglucosamine mutase: PGM3 (112862222).
Step 4: N-Acetyl-alpha-D-glucosamine 1-phosphate <=> UDP-N-acetyl-alpha-D-glucosamine. UTP + N-Acetyl-alpha-D-glucosamine 1-phosphate <=> Diphosphate + UDP-N-acetyl-alpha-D-glucosamine (R00416, EC 2.7.7.23). Catalysed by UDP-N-acetylglucosamine/UDP-N-acetylgalactosamine diphosphorylase: UAP1 (112864751).

Reaction sequence 53:
Step 1: L-Ornithine <=> L-Glutamate 5-semialdehyde. L-Ornithine + 2-Oxoglutarate <=> L-Glutamate 5-semialdehyde + L-Glutamate (R00667, EC 2.6.1.13). Catalysed by ornithine--oxo-acid transaminase: OAT (112854883).
Step 2: L-Glutamate 5-semialdehyde <=> (S)-1-Pyrroline-5-carboxylate. L-Glutamate 5-semialdehyde <=> (S)-1-Pyrroline-5-carboxylate + H2O (R03314). Non-enzymatic.
Step 3: (S)-1-Pyrroline-5-carboxylate <=> L-Proline. L-Proline + NAD+ <=> (S)-1-Pyrroline-5-carboxylate + NADH + H+ (R01248, EC 1.5.1.2). Catalysed by pyrroline-5-carboxylate reductase: PYCR3 (112859689), PYCR2 (112863077), PYCR1 (112864627). Alternatively: L-Proline + NADP+ <=> (S)-1-Pyrroline-5-carboxylate + NADPH + H+ (R01251, EC 1.5.1.2). Catalysed by pyrroline-5-carboxylate reductase: PYCR3, PYCR2, PYCR1.
Step 4: L-Proline <=> (S)-1-Pyrroline-5-carboxylate. L-Proline + Quinone <=> (S)-1-Pyrroline-5-carboxylate + Hydroquinone (R01253, EC 1.5.5.2). Catalysed by proline dehydrogenase: PRODH (112870300).

Reaction sequence 54:
Step 1: C22970 <=> C22971. C22970 + H2O <=> C22971 + Hexadecanoic acid (R13398, EC 3.-.-.-). Catalysed by GPI inositol-deacylase: PGAP1 (112866616).
Step 2: C22971 <=> C22963. C22971 + H2O <=> C22963 + Ethanolamine phosphate (R13399, EC 3.1.-.-). Catalysed by ethanolamine phosphate phosphodiesterase: MPPE1 (112868354).
Step 3: C22963 <=> C22964. C22963 + H2O <=> C22964 + Unsaturated fatty acid (R13394, EC 3.1.1.-). Catalysed by post-GPI attachment to proteins factor 3: PGAP3 (112854128).
Step 4: C22964 <=> C22965. C22964 + Stearoyl-CoA <=> C22965 + CoA (R13396, EC 2.3.1.-). Catalysed by post-GPI attachment to proteins factor 2: PGAP2 (112864928).

Reaction sequence 55:
Step 1: 3-Phospho-D-glycerate <=> 3-Phosphonooxypyruvate. 3-Phospho-D-glycerate + NAD+ <=> 3-Phosphonooxypyruvate + NADH + H+ (R01513, EC 1.1.1.95). Catalysed by D-3-phosphoglycerate dehydrogenase / 2-oxoglutarate reductase: PHGDH (112865096).
Step 2: 3-Phosphonooxypyruvate <=> O-Phospho-L-serine. O-Phospho-L-serine + 2-Oxoglutarate <=> 3-Phosphonooxypyruvate + L-Glutamate (R04173, EC 2.6.1.52). Catalysed by phosphoserine aminotransferase: PSAT1 (112868633).
Step 3: O-Phospho-L-serine <=> L-Serine. O-Phospho-L-serine + H2O <=> L-Serine + Orthophosphate (R00582, EC 3.1.3.3). Catalysed by phosphoserine phosphatase: PSPH (112860081).

Reaction sequence 56:
Step 1: L-Glutamate <=> 4-Aminobutanoate. L-Glutamate <=> 4-Aminobutanoate + CO2 (R00261, EC 4.1.1.15). Catalysed by glutamate decarboxylase: GAD1 (112848567), GAD2 (112867192).
Step 2: 4-Aminobutanoate <=> Succinate semialdehyde. 4-Aminobutanoate + 2-Oxoglutarate <=> Succinate semialdehyde + L-Glutamate (R01648, EC 2.6.1.19). Catalysed by 4-aminobutyrate aminotransferase / (S)-3-amino-2-methylpropionate transaminase: ABAT (112853237).
Step 3: Succinate semialdehyde <=> Succinate. Succinate semialdehyde + NAD+ + H2O <=> Succinate + NADH + H+ (R00713, EC 1.2.1.24). Catalysed by succinate-semialdehyde dehydrogenase: ALDH5A1 (112853572).

Reaction sequence 57:
Step 1: Dimethylallyl diphosphate + Isopentenyl diphosphate <=> Geranyl diphosphate. Dimethylallyl diphosphate + Isopentenyl diphosphate <=> Diphosphate + Geranyl diphosphate (R01658, EC 2.5.1.1). Catalysed by farnesyl diphosphate synthase: FDPS (112851818); geranylgeranyl diphosphate synthase, type III: GGPS1 (112851487).
Step 2: Geranyl diphosphate + Isopentenyl diphosphate <=> trans,trans-Farnesyl diphosphate. Geranyl diphosphate + Isopentenyl diphosphate <=> Diphosphate + trans,trans-Farnesyl diphosphate (R02003, EC 2.5.1.10). Catalysed by farnesyl diphosphate synthase: FDPS; geranylgeranyl diphosphate synthase, type III: GGPS1.
Step 3: trans,trans-Farnesyl diphosphate + Isopentenyl diphosphate <=> Geranylgeranyl diphosphate. trans,trans-Farnesyl diphosphate + Isopentenyl diphosphate <=> Diphosphate + Geranylgeranyl diphosphate (R02061, EC 2.5.1.29). Catalysed by geranylgeranyl diphosphate synthase, type III: GGPS1.

Reaction sequence 58:
Step 1: 1D-myo-Inositol 1,3,4-trisphosphate <=> 1D-myo-Inositol 1,3,4,6-tetrakisphosphate. ATP + 1D-myo-Inositol 1,3,4-trisphosphate <=> ADP + 1D-myo-Inositol 1,3,4,6-tetrakisphosphate (R03429, EC 2.7.1.159). Catalysed by inositol-1,3,4-trisphosphate 5/6-kinase / inositol-tetrakisphosphate 1-kinase: ITPK1 (112855983).
Step 2: 1D-myo-Inositol 1,3,4,6-tetrakisphosphate <=> 1D-myo-Inositol 1,3,4,5,6-pentakisphosphate. ATP + 1D-myo-Inositol 1,3,4,6-tetrakisphosphate <=> ADP + 1D-myo-Inositol 1,3,4,5,6-pentakisphosphate (R03478, EC 2.7.1.140). Catalysed by inositol-polyphosphate multikinase: IPMK (112854414).
Step 3: 1D-myo-Inositol 1,3,4,5,6-pentakisphosphate <=> Phytic acid. Phytic acid + ADP <=> 1D-myo-Inositol 1,3,4,5,6-pentakisphosphate + ATP (R05202, EC 2.7.1.158). Catalysed by inositol-pentakisphosphate 2-kinase: IPPK (112868574).

Reaction sequence 59:
Step 1: (Gal)2 (GlcA)1 (Xyl)1 (Ser)1 <=> (Gal)2 (GalNAc)1 (GlcA)1 (Xyl)1 (Ser)1. UDP-N-acetyl-D-galactosamine + G00157 <=> UDP + G00158 (R05929, EC 2.4.1.174). Catalysed by chondroitin sulfate N-acetylgalactosaminyltransferase 1/2: CSGALNACT2 (112854603), CSGALNACT1 (112858443).
Step 2: (Gal)2 (GalNAc)1 (GlcA)1 (Xyl)1 (Ser)1 <=> (Gal)2 (GalNAc)1 (GlcA)2 (Xyl)1 (Ser)1. UDP-D-glucuronate + G00158 <=> UDP + G00159 (R05931, EC 2.4.1.226). Catalysed by chondroitin polymerizing factor: CHPF (112872223); chondroitin polymerizing factor 2: CHPF2 (112866846); chondroitin sulfate synthase: CHSY1 (112855485), CHSY3 (112861416).
Step 3: (Gal)2 (GalNAc)1 (GlcA)2 (Xyl)1 (Ser)1 <=> (Gal)2 (GalNAc)2 (GlcA)2 (Xyl)1 (Ser)1. UDP-N-acetyl-D-galactosamine + G00159 <=> UDP + G00160 (R05932, EC 2.4.1.175). Catalysed by chondroitin polymerizing factor: CHPF; chondroitin sulfate synthase: CHSY1, CHSY3.

Reaction sequence 60:
Step 1: (Gal)2 (GlcA)1 (Xyl)1 (Ser)1 <=> (Gal)2 (GlcA)1 (GlcNAc)1 (Xyl)1 (Ser)1. UDP-N-acetyl-D-glucosamine + G00157 <=> UDP + G00162 (R05930, EC 2.4.1.223). Catalysed by alpha-1,4-N-acetylglucosaminyltransferase EXTL2: EXTL2 (112864587); alpha-1,4-N-acetylglucosaminyltransferase EXTL3: EXTL3 (112858631).

Name of this pathway: Metabolic pathways - Puma concolor (puma)
KEGG pathway pcoo01100
